sulfide oxidation IV (metazoa) in Isoalcanivorax pacificus
Subsystem of Alcanivorax-pacificus (paromita98/RECONSTRUCTION-OF-GENOME-SCALE-METABOLIC-MODEL), a genome-scale metabolic model of Isoalcanivorax pacificus. It holds 4 reactions.

reaction | equation | compartment | EC | gene rule | PMID
rxn00565_c0: Sulfur:oxygen oxidoreductase | H2O + O2 + S → H+ + Sulfite | cytosol | 1.13.11.18 | - | -
rxn01416_c0: thiosulfate:cyanide sulfurtranserase | HCN + H2S2O3 → H+ + Sulfite + Thiocyanate | cytosol | 2.8.1.1 | - | -
rxn14050_c0: S-sulfanylglutathione:oxygen oxidoreductase | H2O + O2 + S-Sulfanylglutathione → 2 H+ + GSH + Sulfite | cytosol | 1.13.11.18 | - | -
rxn15776_c0: R08677 | H+ + GSH + S ⇌ S-Sulfanylglutathione | cytosol | 1.13.11.18 | - | -